Sulfur metabolism in Escherichia coli O157 str NCCP15738
Subsystem of AGORA2 Escherichia coli O157 str NCCP15738, a genome-scale metabolic model of Escherichia coli O157 str NCCP15738, version 2.01. It holds 8 reactions and 10 genes.

1. Adenosine phosphosulfate reductase (Menaquinol) (APSRmq), EC 1.8.4.8
   Menaquinol 8 + Phosphoadenosine phosphosulfate → 2 H+ + Menaquinone 8 + adenosine 3,5-bismonophosphate(4-) + Sulfite  (cytosol)
   Genes: 1317131.3.879_12.peg

2. sulfite reductase (NADPH2) (SULRi), EC 1.8.1.2
   5 H+ + 3 NADPH + Sulfite → 3 H2O + Hydrogen sulfide + 3 NADP+  (cytosol)
   Genes: 1317131.3.880_14.peg or 1317131.3.881_15.peg

3. Thiosulfate Sulfurtransferase (THSFST), EC 2.8.1.1
   hydrogen cyanide + thiosulfate(2-) ⇌ H+ + Sulfite + thiocyanate  (cytosol)
   Genes: D834_RS0110880

4. Sulfate adenyltransferase (SADT2), EC 2.7.7.4
   ATP + GTP + H2O + sulfate → 5-adenylyl sulfate(2-) + GDP + phosphate + Diphosphate  (cytosol)
   Genes: D834_RS0116725 and D834_RS0116720

5. Taurine dioxygenase (TAUDO), EC 1.14.11.17
   2-Oxoglutarate + O2 + Taurine → Aminoacetaldehyde + CO2 + H+ + Sulfite + Succinate  (cytosol)
   Genes: D834_RS0107830

6. FMN-dependent monooxygenase taurine (TFMO2)
   Reduced FMN + O2 + Taurine → Aminoacetaldehyde + FMN + H2O + H+ + Sulfite  (cytosol)
   Genes: D834_RS0106880

7. AMP,sulfite:thioredoxin-disulfide oxidoreductase(adenosine-5-phosphosulfate-forming) (PAAMOR), EC 1.8.4.10
   H2O + Phosphoadenosine phosphosulfate + Reduced thioredoxin → AMP + 2 H+ + phosphate + Sulfite + Oxidized thioredoxin  (cytosol)
   Genes: D834_RS0104400 and unknown gene

8. Thioredoxin reductase (EC 1.8.1.9) (TRDRr)
   H+ + NADPH + Oxidized thioredoxin ⇌ NADP+ + Reduced thioredoxin  (cytosol)
   Genes: D834_RS0106640